One subsystem of LrGG_Model (egreen18/LrGG_GEM), a genome-scale metabolic model of an organism or community that the file does not name: 91 reactions and 33 genes.
The model file names no subsystems; reactions are grouped by the subsystem or pathway that their identifiers have in BiGG, VMH, KEGG or MetaCyc, so a group may be only a fragment of its pathway.

reaction | equation | compartment | EC | gene rule | PMID
3-oxoacyl-[acyl-carrier-protein] reductase (n-C4:0) | H+ + NADPH + Acetoacetyl-ACP <-> NADP+ + (3R)-3-Hydroxyacyl-[acyl-carrier protein] | cytosol | 1.1.1.100 | lcl_NC_013198_1_prot_WP_005684760_1_2067 or lcl_NC_013198_1_prot_WP_014569350_1_845 | -
3-hydroxyacyl-[acyl-carrier-protein] dehydratase (n-C4:0) | (3R)-3-Hydroxyacyl-[acyl-carrier protein] -> H2O + But-2-enoyl-[acyl-carrier protein] | cytosol | 4.2.1.58 | lcl_NC_013198_1_prot_WP_005684766_1_2064 | -
Enoyl-[acyl-carrier-protein] reductase (NADH) (n-C4:0) | H+ + NADH + But-2-enoyl-[acyl-carrier protein] -> NAD+ + Butyryl-ACP (n-C4:0ACP) | cytosol | 2.3.1.- | lcl_NC_013198_1_prot_WP_005684757_1_2069 | -
3-oxoacyl-[acyl-carrier-protein] synthase (n-C6:0) | H+ + Malonyl-[acyl-carrier protein] + Butyryl-ACP (n-C4:0ACP) -> CO2 + Acyl carrier protein + 3-Oxohexanoyl-[acyl-carrier protein] | cytosol | 2.3.1.86 | lcl_NC_013198_1_prot_WP_014569916_1_2071 or lcl_NC_013198_1_prot_WP_087307810_1_2066 | -
3-oxoacyl-[acyl-carrier-protein] reductase (n-C6:0) | H+ + NADPH + 3-Oxohexanoyl-[acyl-carrier protein] <-> NADP+ + (R)-3-Hydroxyhexanoyl-[acyl-carrier protein] | cytosol | 2.3.1.86 | lcl_NC_013198_1_prot_WP_005684760_1_2067 or lcl_NC_013198_1_prot_WP_014569350_1_845 | -
3-hydroxyacyl-[acyl-carrier-protein] dehydratase (n-C6:0) | (R)-3-Hydroxyhexanoyl-[acyl-carrier protein] -> H2O + Trans-Hex-2-enoyl-[acyl-carrier protein] | cytosol | 4.2.1.59 | lcl_NC_013198_1_prot_WP_005684766_1_2064 | -
Enoyl-[acyl-carrier-protein] reductase (NADH) (n-C6:0) | H+ + NADH + Trans-Hex-2-enoyl-[acyl-carrier protein] -> NAD+ + Hexanoyl-ACP (n-C6:0ACP) | cytosol | 2.3.1.- | lcl_NC_013198_1_prot_WP_005684757_1_2069 | -
3-oxoacyl-[acyl-carrier-protein] synthase (n-C8:0) | H+ + Malonyl-[acyl-carrier protein] + Hexanoyl-ACP (n-C6:0ACP) -> CO2 + Acyl carrier protein + 3-Oxooctanoyl-[acyl-carrier protein] | cytosol | 2.3.1.86 | lcl_NC_013198_1_prot_WP_014569916_1_2071 or lcl_NC_013198_1_prot_WP_087307810_1_2066 | -
3-oxoacyl-[acyl-carrier-protein] reductase (n-C8:0) | H+ + NADPH + 3-Oxooctanoyl-[acyl-carrier protein] <-> NADP+ + (R)-3-Hydroxyoctanoyl-[acyl-carrier protein] | cytosol | 2.3.1.86 | lcl_NC_013198_1_prot_WP_005684760_1_2067 or lcl_NC_013198_1_prot_WP_014569350_1_845 | -
3-hydroxyacyl-[acyl-carrier-protein] dehydratase (n-C8:0) | (R)-3-Hydroxyoctanoyl-[acyl-carrier protein] -> H2O + Trans-Oct-2-enoyl-[acyl-carrier protein] | cytosol | 4.2.1.59 | lcl_NC_013198_1_prot_WP_005684766_1_2064 | -
Enoyl-[acyl-carrier-protein] reductase (NADH) (n-C8:0) | H+ + NADH + Trans-Oct-2-enoyl-[acyl-carrier protein] -> NAD+ + Octanoyl-ACP (n-C8:0ACP) | cytosol | 2.3.1.- | lcl_NC_013198_1_prot_WP_005684757_1_2069 | -
3-oxoacyl-[acyl-carrier-protein] synthase (n-C10:0) | H+ + Malonyl-[acyl-carrier protein] + Octanoyl-ACP (n-C8:0ACP) -> CO2 + Acyl carrier protein + 3-Oxodecanoyl-[acyl-carrier protein] | cytosol | 2.3.1.86 | lcl_NC_013198_1_prot_WP_014569916_1_2071 or lcl_NC_013198_1_prot_WP_087307810_1_2066 | -
3-oxoacyl-[acyl-carrier-protein] reductase (n-C10:0) | H+ + NADPH + 3-Oxodecanoyl-[acyl-carrier protein] <-> NADP+ + (R)-3-Hydroxydecanoyl-[acyl-carrier protein] | cytosol | 2.3.1.86 | lcl_NC_013198_1_prot_WP_005684760_1_2067 or lcl_NC_013198_1_prot_WP_014569350_1_845 | -
3-hydroxyacyl-[acyl-carrier-protein] dehydratase (n-C10:0) | (R)-3-Hydroxydecanoyl-[acyl-carrier protein] -> H2O + Trans-Dec-2-enoyl-[acyl-carrier protein] | cytosol | 4.2.1.59 | lcl_NC_013198_1_prot_WP_005684766_1_2064 | -
Enoyl-[acyl-carrier-protein] reductase (NADH) (n-C10:0) | H+ + NADH + Trans-Dec-2-enoyl-[acyl-carrier protein] -> NAD+ + Decanoyl-ACP (n-C10:0ACP) | cytosol | 2.3.1.- | lcl_NC_013198_1_prot_WP_005684757_1_2069 | -
3-oxoacyl-[acyl-carrier-protein] synthase (n-C12:0) | H+ + Malonyl-[acyl-carrier protein] + Decanoyl-ACP (n-C10:0ACP) -> CO2 + Acyl carrier protein + 3-Oxododecanoyl-[acyl-carrier protein] | cytosol | 2.3.1.86 | lcl_NC_013198_1_prot_WP_014569916_1_2071 or lcl_NC_013198_1_prot_WP_087307810_1_2066 | -
3-oxoacyl-[acyl-carrier-protein] reductase (n-C12:0) | H+ + NADPH + 3-Oxododecanoyl-[acyl-carrier protein] <-> NADP+ + (R)-3-Hydroxydodecanoyl-[acyl-carrier protein] | cytosol | 2.3.1.86 | lcl_NC_013198_1_prot_WP_005684760_1_2067 or lcl_NC_013198_1_prot_WP_014569350_1_845 | -
3-hydroxyacyl-[acyl-carrier-protein] dehydratase (n-C12:0) | (R)-3-Hydroxydodecanoyl-[acyl-carrier protein] -> H2O + Trans-Dodec-2-enoyl-[acyl-carrier protein] | cytosol | 4.2.1.59 | lcl_NC_013198_1_prot_WP_005684766_1_2064 | -
Enoyl-[acyl-carrier-protein] reductase (NADH) (n-C12:0) | H+ + NADH + Trans-Dodec-2-enoyl-[acyl-carrier protein] -> NAD+ + Dodecanoyl-ACP (n-C12:0ACP) | cytosol | 2.3.1.- | lcl_NC_013198_1_prot_WP_005684757_1_2069 | -
3-oxoacyl-[acyl-carrier-protein] synthase (n-C14:0) | H+ + Malonyl-[acyl-carrier protein] + Dodecanoyl-ACP (n-C12:0ACP) -> CO2 + Acyl carrier protein + 3-Oxotetradecanoyl-[acyl-carrier protein] | cytosol | 2.3.1.86 | lcl_NC_013198_1_prot_WP_014569916_1_2071 or lcl_NC_013198_1_prot_WP_087307810_1_2066 | -
3-oxoacyl-[acyl-carrier-protein] reductase (n-C14:0) | H+ + NADPH + 3-Oxotetradecanoyl-[acyl-carrier protein] <-> NADP+ + (R)-3-Hydroxytetradecanoyl-[acyl-carrier protein] | cytosol | 2.3.1.86 | lcl_NC_013198_1_prot_WP_005684760_1_2067 or lcl_NC_013198_1_prot_WP_014569350_1_845 | -
3-hydroxyacyl-[acyl-carrier-protein] dehydratase (n-C14:0) | (R)-3-Hydroxytetradecanoyl-[acyl-carrier protein] -> H2O + Trans-Tetradec-2-enoyl-[acyl-carrier protein] | cytosol | 4.2.1.59 | lcl_NC_013198_1_prot_WP_005684766_1_2064 | -
Enoyl-[acyl-carrier-protein] reductase (NADH) (n-C14:0) | H+ + NADH + Trans-Tetradec-2-enoyl-[acyl-carrier protein] -> NAD+ + Myristoyl-ACP (n-C14:0ACP) | cytosol | 2.3.1.- | lcl_NC_013198_1_prot_WP_005684757_1_2069 | -
3-oxoacyl-[acyl-carrier-protein] synthase (n-C16:0) | H+ + Malonyl-[acyl-carrier protein] + Myristoyl-ACP (n-C14:0ACP) -> CO2 + Acyl carrier protein + 3-Oxohexadecanoyl-[acyl-carrier protein] | cytosol | 2.3.1.86 | lcl_NC_013198_1_prot_WP_014569916_1_2071 or lcl_NC_013198_1_prot_WP_087307810_1_2066 | -
3-oxoacyl-[acyl-carrier-protein] reductase (n-C16:0) | H+ + NADPH + 3-Oxohexadecanoyl-[acyl-carrier protein] <-> NADP+ + R-3-hydroxypalmitoyl-[acyl-carrier protein] | cytosol | 2.3.1.86 | lcl_NC_013198_1_prot_WP_005684760_1_2067 or lcl_NC_013198_1_prot_WP_014569350_1_845 | -
3-hydroxyacyl-[acyl-carrier-protein] dehydratase (n-C16:0) | R-3-hydroxypalmitoyl-[acyl-carrier protein] -> H2O + Trans-Hexadec-2-enoyl-[acyl-carrier protein] | cytosol | 4.2.1.59 | lcl_NC_013198_1_prot_WP_005684766_1_2064 | -
Enoyl-[acyl-carrier-protein] reductase (NADH) (n-C16:0) | H+ + NADH + Trans-Hexadec-2-enoyl-[acyl-carrier protein] -> NAD+ + Palmitoyl-ACP (n-C16:0ACP) | cytosol | 1.3.1.9 | lcl_NC_013198_1_prot_WP_005684757_1_2069 | -
3-oxoacyl-[acyl-carrier-protein] synthase (n-C18:0) | H+ + Malonyl-[acyl-carrier protein] + Palmitoyl-ACP (n-C16:0ACP) -> CO2 + Acyl carrier protein + 3-Oxooctadecanoyl-[acyl-carrier protein] | cytosol | 2.3.1.41 | lcl_NC_013198_1_prot_WP_014569916_1_2071 or lcl_NC_013198_1_prot_WP_087307810_1_2066 | -
3-oxoacyl-[acyl-carrier-protein] reductase (n-C18:0) | H+ + NADPH + 3-Oxooctadecanoyl-[acyl-carrier protein] <-> NADP+ + (R)-3-Hydroxyoctadecanoyl-[acyl-carrier protein] | cytosol | 1.1.1.100 | lcl_NC_013198_1_prot_WP_005684760_1_2067 or lcl_NC_013198_1_prot_WP_014569350_1_845 | -
3-hydroxyacyl-[acyl-carrier-protein] dehydratase (n-C18:0) | (R)-3-Hydroxyoctadecanoyl-[acyl-carrier protein] -> H2O + Trans-octadec-2-enoyl-[acyl-carrier protein] | cytosol | 4.2.1.61 | lcl_NC_013198_1_prot_WP_005684766_1_2064 | -
Enoyl-[acyl-carrier-protein] reductase (NADH) (n-C18:0) | H+ + NADH + Trans-octadec-2-enoyl-[acyl-carrier protein] -> NAD+ + Octadecanoyl-ACP (n-C18:0ACP) | cytosol | 1.3.1.9 | lcl_NC_013198_1_prot_WP_005684757_1_2069 | -
Acyl-[acyl-carrier-protein] synthetase (n-C14:0) | ATP + Tetradecanoate (n-C14:0) + Acyl carrier protein -> AMP + Diphosphate + Myristoyl-ACP (n-C14:0ACP) | cytosol | 6.2.1.20 | lcl_NC_013198_1_prot_WP_005684360_1_1621 | -
Acyl-[acyl-carrier-protein] synthetase  (n-C14:1) | ATP + Tetradecenoate (n-C14:1) + Acyl carrier protein -> AMP + Diphosphate + Cis-tetradec-7-enoyl-[acyl-carrier protein] (n-C14:1) | cytosol | 6.2.1.20 | lcl_NC_013198_1_prot_WP_005684360_1_1621 | -
3-oxoacyl-[acyl-carrier-protein] synthase (n-C16:1) | H+ + Malonyl-[acyl-carrier protein] + Cis-tetradec-7-enoyl-[acyl-carrier protein] (n-C14:1) -> CO2 + Acyl carrier protein + 3-oxo-cis-palm-9-eoyl-[acyl-carrier protein] | cytosol | 2.3.1.41 | lcl_NC_013198_1_prot_WP_014569916_1_2071 or lcl_NC_013198_1_prot_WP_087307810_1_2066 | -
3-oxoacyl-[acyl-carrier-protein] reductase (n-C16:1) | H+ + NADPH + 3-oxo-cis-palm-9-eoyl-[acyl-carrier protein] -> NADP+ + (R)-3-hydroxy-cis-palm-9-eoyl-[acyl-carrier protein] | cytosol | 1.1.1.100 | lcl_NC_013198_1_prot_WP_005684760_1_2067 or lcl_NC_013198_1_prot_WP_014569350_1_845 | -
3-hydroxyacyl-[acyl-carrier-protein] dehydratase (n-C16:1) | (R)-3-hydroxy-cis-palm-9-eoyl-[acyl-carrier protein] -> H2O + Trans-3-cis-9-palmitoleoyl-[acyl-carrier protein] | cytosol | 4.2.1.61 | lcl_NC_013198_1_prot_WP_005684766_1_2064 | -
Enoyl-[acyl-carrier-protein] reductase (NADH) (n-C16:1) | H+ + NADH + Trans-3-cis-9-palmitoleoyl-[acyl-carrier protein] -> NAD+ + Cis-hexadec-9-enoyl-[acyl-carrier protein] (n-C16:1) | cytosol | 1.3.1.9 | lcl_NC_013198_1_prot_WP_005684757_1_2069 | -
3-oxoacyl-[acyl-carrier-protein] synthase (n-C18:1) | H+ + Malonyl-[acyl-carrier protein] + Cis-hexadec-9-enoyl-[acyl-carrier protein] (n-C16:1) -> CO2 + Acyl carrier protein + 3-oxo-cis-vacc-11-enoyl-[acyl-carrier protein] | cytosol | 2.3.1.179 | lcl_NC_013198_1_prot_WP_014569916_1_2071 or lcl_NC_013198_1_prot_WP_087307810_1_2066 | -
3-oxoacyl-[acyl-carrier-protein] reductase (n-C18:1) | H+ + NADPH + 3-oxo-cis-vacc-11-enoyl-[acyl-carrier protein] -> NADP+ + (R)-3-hydroxy-cis-vacc-11-enoyl-[acyl-carrier protein] | cytosol | 1.1.1.100 | lcl_NC_013198_1_prot_WP_005684760_1_2067 or lcl_NC_013198_1_prot_WP_014569350_1_845 | -
3-hydroxyacyl-[acyl-carrier-protein] dehydratase (n-C18:1) | (R)-3-hydroxy-cis-vacc-11-enoyl-[acyl-carrier protein] -> H2O + Trans-3-cis-11-vacceoyl-[acyl-carrier protein] | cytosol | 4.2.1.61 | lcl_NC_013198_1_prot_WP_005684766_1_2064 | -
Enoyl-[acyl-carrier-protein] reductase (NADH) (n-C18:1) | H+ + NADH + Trans-3-cis-11-vacceoyl-[acyl-carrier protein] -> NAD+ + Cis-octadec-11-enoyl-[acyl-carrier protein] (n-C18:1) | cytosol | 1.3.1.9 | lcl_NC_013198_1_prot_WP_005684757_1_2069 | -
Acyl-[acyl-carrier-protein] synthetase  (n-C16:0) | ATP + Hexadecanoate (n-C16:0) + Acyl carrier protein -> AMP + Diphosphate + Palmitoyl-ACP (n-C16:0ACP) | cytosol | 6.2.1.20 | lcl_NC_013198_1_prot_WP_005684360_1_1621 | -
Acyl-[acyl-carrier-protein] synthetase  (n-C16:1) | ATP + Hexadecenoate (n-C16:1) + Acyl carrier protein -> AMP + Diphosphate + Cis-hexadec-9-enoyl-[acyl-carrier protein] (n-C16:1) | cytosol | - | lcl_NC_013198_1_prot_WP_005684360_1_1621 | -
Acyl-[acyl-carrier-protein] synthetase  (n-C18:1) | ATP + Octadecenoate (n-C18:1) + Acyl carrier protein -> AMP + Diphosphate + Cis-octadec-11-enoyl-[acyl-carrier protein] (n-C18:1) | cytosol | - | lcl_NC_013198_1_prot_WP_005684360_1_1621 | -
Acyl-[acyl-carrier-protein] synthetase  (n-C18:0) | ATP + Octadecanoate (n-C18:0) + Acyl carrier protein -> AMP + Diphosphate + Octadecanoyl-ACP (n-C18:0ACP) | cytosol | 6.2.1.20 | lcl_NC_013198_1_prot_WP_005684360_1_1621 | -
Acyl-[acyl-carrier-protein] synthetase  (n-C12:0) | ATP + Dodecanoate (n-C12:0) + Acyl carrier protein -> AMP + Diphosphate + Dodecanoyl-ACP (n-C12:0ACP) | cytosol | 6.2.1. | lcl_NC_013198_1_prot_WP_005684360_1_1621 | -
Acyl-[acyl-carrier-protein] synthetase  (n-C10:0) | ATP + Acyl carrier protein + Decanoate (n-C10:0) -> AMP + Diphosphate + Decanoyl-ACP (n-C10:0ACP) | cytosol | 6.2.1.20 | lcl_NC_013198_1_prot_WP_005684360_1_1621 | -
Acyl-[acyl-carrier-protein] synthetase  (n-C8:0) | ATP + Acyl carrier protein + Octanoate (n-C8:0) -> AMP + Diphosphate + Octanoyl-ACP (n-C8:0ACP) | cytosol | 6.2.1. | lcl_NC_013198_1_prot_WP_005684360_1_1621 | -
Trans-2-decenoyl-ACP isomerase | Trans-Dec-2-enoyl-[acyl-carrier protein] <-> Cis-dec-3-enoyl-[acyl-carrier protein] (n-C10:1) | cytosol | - | - | -
3-oxoacyl-[acyl-carrier-protein] synthase (n-C12:1) | H+ + Malonyl-[acyl-carrier protein] + Cis-dec-3-enoyl-[acyl-carrier protein] (n-C10:1) -> CO2 + Acyl carrier protein + 3-oxo-cis-dodec-5-enoyl-[acyl-carrier protein] | cytosol | 2.3.1.41 | lcl_NC_013198_1_prot_WP_014569916_1_2071 or lcl_NC_013198_1_prot_WP_087307810_1_2066 | -
3-oxoacyl-[acyl-carrier-protein] reductase (n-C12:1) | H+ + NADPH + 3-oxo-cis-dodec-5-enoyl-[acyl-carrier protein] -> NADP+ + (R)-3-hydroxy-cis-dodec-5-enoyl-[acyl-carrier protein] | cytosol | 1.1.1.100 | lcl_NC_013198_1_prot_WP_005684760_1_2067 or lcl_NC_013198_1_prot_WP_014569350_1_845 | -
3-hydroxyacyl-[acyl-carrier-protein] dehydratase (n-C12:1) | (R)-3-hydroxy-cis-dodec-5-enoyl-[acyl-carrier protein] -> H2O + Trans-3-cis-5-dodecenoyl-[acyl-carrier protein] | cytosol | 4.2.1.61 | lcl_NC_013198_1_prot_WP_005684766_1_2064 | -
Enoyl-[acyl-carrier-protein] reductase (NADH) (n-C12:1) | H+ + NADH + Trans-3-cis-5-dodecenoyl-[acyl-carrier protein] -> NAD+ + Cis-dodec-5-enoyl-[acyl-carrier protein] (n-C12:1) | cytosol | 1.3.1.9 | lcl_NC_013198_1_prot_WP_005684757_1_2069 | -
3-oxoacyl-[acyl-carrier-protein] synthase (n-C14:1) | H+ + Malonyl-[acyl-carrier protein] + Cis-dodec-5-enoyl-[acyl-carrier protein] (n-C12:1) -> CO2 + Acyl carrier protein + 3-oxo-cis-myristol-7-eoyl-[acyl-carrier protein] | cytosol | 2.3.1.41 | lcl_NC_013198_1_prot_WP_014569916_1_2071 or lcl_NC_013198_1_prot_WP_087307810_1_2066 | -
3-oxoacyl-[acyl-carrier-protein] reductase (n-C14:1) | H+ + NADPH + 3-oxo-cis-myristol-7-eoyl-[acyl-carrier protein] -> NADP+ + (R)-3-hydroxy-cis-myristol-7-eoyl-[acyl-carrier protein] | cytosol | 1.1.1.100 | lcl_NC_013198_1_prot_WP_005684760_1_2067 or lcl_NC_013198_1_prot_WP_014569350_1_845 | -
3-hydroxyacyl-[acyl-carrier-protein] dehydratase (n-C14:1) | (R)-3-hydroxy-cis-myristol-7-eoyl-[acyl-carrier protein] -> H2O + Trans-3-cis-7-myristoleoyl-[acyl-carrier protein] | cytosol | 4.2.1.61 | lcl_NC_013198_1_prot_WP_005684766_1_2064 | -
Enoyl-[acyl-carrier-protein] reductase (NADH) (n-C14:1) | H+ + NADH + Trans-3-cis-7-myristoleoyl-[acyl-carrier protein] -> NAD+ + Cis-tetradec-7-enoyl-[acyl-carrier protein] (n-C14:1) | cytosol | 1.3.1.9 | lcl_NC_013198_1_prot_WP_005684757_1_2069 | -
D-alanine-D-alanine ligase (reversible) | ATP + 2 D-Alanine <-> ADP + Phosphate + H+ + D-Alanyl-D-alanine | cytosol | 6.3.2.4 | lcl_NC_013198_1_prot_WP_014568966_1_152 | -
UDP-N-acetylmuramoyl-L-alanyl-D-glutamyl-meso-2,6-diaminopimeloyl-D-alanyl-D-alanine synthetase | ATP + D-Alanyl-D-alanine + UDP-N-acetylmuramoyl-L-alanyl-D-gamma-glutamyl-meso-2,6-diaminopimelate -> ADP + Phosphate + H+ + UDP-N-acetylmuramoyl-L-alanyl-D-glutamyl-meso-2,6-diaminopimeloyl-D-alanyl-D-alanine | cytosol | 6.3.2.10 | lcl_NC_013198_1_prot_WP_015765066_1_2468 | -
Phospho-N-acetylmuramoyl-pentapeptide-transferase (meso-2,6-diaminopimelate) | Undecaprenyl phosphate + UDP-N-acetylmuramoyl-L-alanyl-D-glutamyl-meso-2,6-diaminopimeloyl-D-alanyl-D-alanine -> UMP + Undecaprenyl-diphospho-N-acetylmuramoyl-L-alanyl-D-glutamyl-meso-2,6-diaminopimeloyl-D-alanyl-D-alanine | cytosol | 2.7.8.13 | lcl_NC_013198_1_prot_WP_014569585_1_1245 | -
UDP-N-acetylglucosamine-N-acetylmuramyl-(pentapeptide)pyrophosphoryl-undecaprenol N-acetylglucosamine transferase | UDP-N-acetyl-D-glucosamine + Undecaprenyl-diphospho-N-acetylmuramoyl-L-alanyl-D-glutamyl-meso-2,6-diaminopimeloyl-D-alanyl-D-alanine -> H+ + UDP + Undecaprenyl-diphospho-N-acetylmuramoyl-(N-acetylglucosamine)-L-ala-D-glu-meso-2,6-diaminopimeloyl-D-ala-D-ala | cytosol | 2.4.1.227 | lcl_NC_013198_1_prot_WP_014569587_1_1247 | -
Fatty-acid-CoA thioesterase (tetradecanoate) | H2O + Tetradecanoyl-CoA (n-C14:0CoA) -> H+ + CoA + Tetradecanoate (n-C14:0) | cytosol | 3.1.2.2 | - | -
Fatty-acid-CoA thioesterase (hexadecanoate) | H2O + Palmitoyl-CoA (n-C16:0CoA) -> H+ + CoA + Hexadecanoate (n-C16:0) | cytosol | 3.1.2.22 | - | -
Fatty-acid-CoA ligase (tetradecenoate transport via vectoral Co-A coupling) | ATP [cytosol] + CoA [cytosol] + H+ [periplasm] + Tetradecenoate (n-C14:1) [periplasm] -> H+ [cytosol] + AMP [cytosol] + Diphosphate [cytosol] + Tetradecenoyl-CoA (n-C14:1CoA) [cytosol] | several | - | - | -
Fatty-acid-CoA ligase (hexadecenoate transport via vectoral Co-A coupling) | ATP [cytosol] + CoA [cytosol] + H+ [periplasm] + Hexadecenoate (n-C16:1) [periplasm] -> H+ [cytosol] + AMP [cytosol] + Diphosphate [cytosol] + Hexadecenoyl-CoA (n-C16:1CoA) [cytosol] | several | - | - | -
Fatty-acid-CoA thioesterase (hexadecenoate) | H2O + Hexadecenoyl-CoA (n-C16:1CoA) -> H+ + CoA + Hexadecenoate (n-C16:1) | cytosol | - | - | -
Glucosamine-1-phosphate N-acetyltransferase | Acetyl-CoA + D-Glucosamine 1-phosphate -> H+ + CoA + N-Acetyl-D-glucosamine 1-phosphate | cytosol | 2.3.1.157 | lcl_NC_013198_1_prot_WP_005685248_1_2491 | -
UDP-N-acetylglucosamine diphosphorylase | H+ + N-Acetyl-D-glucosamine 1-phosphate + UTP -> Diphosphate + UDP-N-acetyl-D-glucosamine | cytosol | 2.7.7.23 | lcl_NC_013198_1_prot_WP_005685248_1_2491 | -
UDP-N-acetylglucosamine:undecaprenylphosphate N-acetylglucosamine -1-phosphate transferase | UDP-N-acetyl-D-glucosamine + Undecaprenyl phosphate -> UMP + Undecaprenyl diphospho N-acetyl-glucosamine | cytosol | - | - | -
UDP-N-acetylglucosamine 1-carboxyvinyltransferase | Phosphoenolpyruvate + UDP-N-acetyl-D-glucosamine -> Phosphate + UDP-N-acetyl-3-O-(1-carboxyvinyl)-D-glucosamine | cytosol | 2.5.1.7 | lcl_NC_013198_1_prot_WP_005686643_1_2474 | -
UDP-N-acetylenolpyruvoylglucosamine reductase | H+ + NADPH + UDP-N-acetyl-3-O-(1-carboxyvinyl)-D-glucosamine -> NADP+ + UDP-N-acetylmuramate | cytosol | 1.3.1.98 | lcl_NC_013198_1_prot_WP_014569385_1_923 | -
UDP-N-acetylmuramoyl-L-alanine synthetase | ATP + L-Alanine + UDP-N-acetylmuramate -> ADP + Phosphate + H+ + UDP-N-acetylmuramoyl-L-alanine | cytosol | 6.3.2.8 | lcl_NC_013198_1_prot_WP_015764975_1_1731 | -
UDP-N-acetylmuramoyl-L-alanyl-D-glutamate synthetase | ATP + D-Glutamate + UDP-N-acetylmuramoyl-L-alanine -> ADP + Phosphate + H+ + UDP-N-acetylmuramoyl-L-alanyl-D-glutamate | cytosol | 6.3.2.9 | lcl_NC_013198_1_prot_WP_014569586_1_1246 | -
UDP-N-acetylmuramoyl-L-alanyl-D-glutamyl-meso-2,6-diaminopimelate synthetase | ATP + Meso-2,6-Diaminoheptanedioate + UDP-N-acetylmuramoyl-L-alanyl-D-glutamate -> ADP + Phosphate + H+ + UDP-N-acetylmuramoyl-L-alanyl-D-gamma-glutamyl-meso-2,6-diaminopimelate | cytosol | 6.3.2.13 | lcl_NC_013198_1_prot_WP_005685323_1_261 or lcl_NC_013198_1_prot_WP_014569518_1_1130 | -
Glucose-1-phosphate thymidylyltransferase | H+ + D-Glucose 1-phosphate + DTTP -> Diphosphate + DTDPglucose | cytosol | 2.7.7.24 | lcl_NC_013198_1_prot_1995 or lcl_NC_013198_1_prot_WP_014569835_1_1954 | -
DTDPglucose 4,6-dehydratase | DTDPglucose -> H2O + DTDP-4-dehydro-6-deoxy-D-glucose | cytosol | 4.2.1.46 | lcl_NC_013198_1_prot_WP_014569834_1_1952 | -
DTDP-4-dehydrorhamnose 3,5-epimerase | DTDP-4-dehydro-6-deoxy-D-glucose -> DTDP-4-dehydro-6-deoxy-L-mannose | cytosol | 5.1.3.13 | lcl_NC_013198_1_prot_WP_005688276_1_1953 or lcl_NC_013198_1_prot_WP_005710882_1_106 or lcl_NC_013198_1_prot_WP_014569853_1_1992 | -
DTDP-4-dehydrorhamnose reductase | H+ + NADPH + DTDP-4-dehydro-6-deoxy-L-mannose -> NADP+ + DTDP-L-rhamnose | cytosol | 1.1.1.133 | lcl_NC_013198_1_prot_WP_005688280_1_1951 | -
UTP-glucose-1-phosphate uridylyltransferase (irreversible) | H+ + D-Glucose 1-phosphate + UTP -> UDPglucose + Diphosphate | cytosol | 2.7.7.9 | lcl_NC_013198_1_prot_WP_029943618_1_1019 | -
Glutamine-fructose-6-phosphate transaminase | L-Glutamine + D-Fructose 6-phosphate -> L-Glutamate + D-Glucosamine 6-phosphate | cytosol | 2.6.1.16 | lcl_NC_013198_1_prot_WP_005716005_1_940 | -
Phosphoglucosamine mutase | D-Glucosamine 1-phosphate <-> D-Glucosamine 6-phosphate | cytosol | 5.4.2.10 | lcl_NC_013198_1_prot_WP_014569394_1_939 | -
Glutamate racemase | D-Glutamate <-> L-Glutamate | cytosol | 5.1.1.3 | lcl_NC_013198_1_prot_WP_005685534_1_764 | -
Myo-inositol 1-phosphatase | H2O + 1D-myo-Inositol 1-phosphate -> Phosphate + Myo-Inositol | cytosol | 3.1.3.25 | lcl_NC_013198_1_prot_WP_014569610_1_1288 | -
Murein polymerizing transglycosylase | 2 Undecaprenyl-diphospho-N-acetylmuramoyl-(N-acetylglucosamine)-L-ala-D-glu-meso-2,6-diaminopimeloyl-D-ala-D-ala -> 2 H+ + Two linked disacharide pentapeptide murein units (uncrosslinked, middle of chain) + 2 Undecaprenyl diphosphate | extracellular space | - | lcl_NC_013198_1_prot_WP_005685469_1_1746 | -
Murein crosslinking transpeptidase 1A:(A2pm->D-ala) (periplasm) | Two linked disacharide pentapeptide murein units (uncrosslinked, middle of chain) -> D-Alanine + Two disacharide linked murein units, pentapeptide crosslinked tetrapeptide (A2pm->D-ala) (middle of chain) | extracellular space | - | lcl_NC_013198_1_prot_WP_005685469_1_1746 | -
Murein crosslinking transpeptidase 1B:(A2pm->A2pm) (periplasm) | Two linked disacharide pentapeptide murein units (uncrosslinked, middle of chain) -> D-Alanyl-D-alanine + Two disacharide linked murein units, pentapeptide corsslinked tripeptide (A2pm->A2pm) (middle of chain) | extracellular space | - | lcl_NC_013198_1_prot_WP_005685469_1_1746 | -
Murein polymerizing transglycosylase 2 (three linked units) | Two linked disacharide pentapeptide murein units (uncrosslinked, middle of chain) + Undecaprenyl-diphospho-N-acetylmuramoyl-(N-acetylglucosamine)-L-ala-D-glu-meso-2,6-diaminopimeloyl-D-ala-D-ala -> H+ + Three linked disacharide pentapeptide murein units (uncrosslinked, middle of chain) + Undecaprenyl diphosphate | extracellular space | - | lcl_NC_013198_1_prot_WP_005685469_1_1746 | -
Murein crosslinking transpeptidase 1A:(A2pm->D-ala) (periplasm) | Three linked disacharide pentapeptide murein units (uncrosslinked, middle of chain) -> 2 D-Alanine + Three disacharide linked murein units (pentapeptide crosslinked tetrapeptide (A2pm->D-ala) tetrapeptide corsslinked tetrapeptide (A2pm->D-ala)) (middle of chain) | extracellular space | - | lcl_NC_013198_1_prot_WP_005685469_1_1746 | -
Undecaprenyl-diphosphatase | H2O + Undecaprenyl diphosphate -> Phosphate + H+ + Undecaprenyl phosphate | cytosol | - | lcl_NC_013198_1_prot_WP_005687260_1_831 | -
Undecaprenyl-diphosphatase (periplasm) | H2O + Undecaprenyl diphosphate -> H+ + Phosphate + Undecaprenyl phosphate | periplasm | - | lcl_NC_013198_1_prot_WP_005687260_1_831 | -
UDPgalactopyranose mutase | UDPgalactose -> UDP-D-galacto-1,4-furanose | cytosol | 5.4.99.9 | lcl_NC_013198_1_prot_WP_014569863_1_2003 | -

Subsystem: Cell Envelope Biosynthesis